# Pyrimidine metabolism - Rickettsia prowazekii Breinl
KEGG pathway rpl00240
Organism: Rickettsia prowazekii Breinl (Prokaryotes > Bacteria > Alphaproteobacteria > Rickettsia)
The steps and any description are KEGG's general ones. This genome's genes are matched to them by orthology.
Class: Metabolism > Nucleotide metabolism

## Pyrimidine deoxyribonucleotide biosynthesis, UDP => dTTP (module M00938, complete in this genome)
Step 1: UDP => dUDP. dUDP + Thioredoxin disulfide + H2O <=> Thioredoxin + UDP (R02018, EC 1.17.4.1). Catalysed by ribonucleoside-diphosphate reductase alpha chain: H375_990; ribonucleoside-diphosphate reductase beta chain: H375_1000.
Step 2: dUDP <=> dUTP. ATP + dUDP <=> ADP + dUTP (R02331, EC 2.7.4.6). Catalysed by nucleoside-diphosphate kinase: H375_5750.
Step 3: dUTP => dUMP. dUTP + H2O <=> dUMP + Diphosphate (R02100, EC 3.6.1.23). Catalysed by dUTP diphosphatase: H375_2100.
Step 4: dUMP => dTMP. 5,10-Methylenetetrahydrofolate + dUMP + NADPH + H+ <=> Tetrahydrofolate + dTMP + NADP+ (R06613, EC 2.1.1.148). Catalysed by thymidylate synthase (FAD): H375_3130.
Step 5: dTMP => dTDP. ATP + dTMP <=> ADP + dTDP (R02094, EC 2.7.4.9). Catalysed by dTMP kinase: H375_8480.
Step 6: dTDP <=> dTTP. ATP + dTDP <=> ADP + dTTP (R02093, EC 2.7.4.6). Catalysed by nucleoside-diphosphate kinase: H375_5750.

## Pyrimidine ribonucleotide biosynthesis, UMP => UDP/UTP,CDP/CTP (module M00052, complete in this genome)
Step 1: UMP <=> UDP. ATP + UMP <=> ADP + UDP (R00158, EC 2.7.4.22). Catalysed by uridylate kinase: H375_4720.
Step 2: UDP <=> UTP. ATP + UDP <=> ADP + UTP (R00156, EC 2.7.4.6). Catalysed by nucleoside-diphosphate kinase: H375_5750.
Step 3: UTP => CTP. ATP + UTP + Ammonia <=> ADP + Orthophosphate + CTP (R00571, EC 6.3.4.2). Catalysed by CTP synthase: H375_2310. Alternatively: ATP + UTP + L-Glutamine + H2O <=> ADP + Orthophosphate + CTP + L-Glutamate (R00573, EC 6.3.4.2). Catalysed by CTP synthase: H375_2310.
Step 4: CTP <=> CDP. ATP + CDP <=> ADP + CTP (R00570, EC 2.7.4.6). Catalysed by nucleoside-diphosphate kinase: H375_5750.

## Deoxyribonucleotide biosynthesis, ADP/GDP/CDP/UDP => dATP/dGTP/dCTP/dUTP (module M00053, complete in this genome)
Step 1: ADP => dADP. dADP + Thioredoxin disulfide + H2O <=> Thioredoxin + ADP (R02017, EC 1.17.4.1). Catalysed by ribonucleoside-diphosphate reductase alpha chain: H375_990; ribonucleoside-diphosphate reductase beta chain: H375_1000.
Step 2: dADP => dATP. ATP + dADP <=> ADP + dATP (R01137, EC 2.7.4.6). Catalysed by nucleoside-diphosphate kinase: H375_5750.
Step 3: New starting compound: GDP => dGDP. dGDP + Thioredoxin disulfide + H2O <=> GDP + Thioredoxin (R02019, EC 1.17.4.1). Catalysed by ribonucleoside-diphosphate reductase alpha chain: H375_990; ribonucleoside-diphosphate reductase beta chain: H375_1000.
Step 4: dGDP => dGTP. ATP + dGDP <=> ADP + dGTP (R01857, EC 2.7.4.6). Catalysed by nucleoside-diphosphate kinase: H375_5750.
Step 5: New starting compound: CDP => dCDP. dCDP + Thioredoxin disulfide + H2O <=> Thioredoxin + CDP (R02024, EC 1.17.4.1). Catalysed by ribonucleoside-diphosphate reductase alpha chain: H375_990; ribonucleoside-diphosphate reductase beta chain: H375_1000.
Step 6: dCDP <=> dCTP. ATP + dCDP <=> ADP + dCTP (R02326, EC 2.7.4.6). Catalysed by nucleoside-diphosphate kinase: H375_5750.
Step 7: New starting compound: UDP => dUDP. Reaction R02018 (H375_990, H375_1000), as in step 1 of module M00938.
Step 8: dUDP <=> dUTP. Reaction R02331 (H375_5750), as in step 2 of module M00938.

## Further reactions
dUMP => dUDP. ATP + dUMP <=> ADP + dUDP (R02098, EC 2.7.4.9). Catalysed by dTMP kinase: H375_8480.
dTTP => dTMP. dTTP + H2O <=> dTMP + Diphosphate (R11323, EC 3.6.1.-). Catalysed by nucleoside triphosphate pyrophosphatase: H375_7090.
UTP => UMP. UTP + H2O <=> UMP + Diphosphate (R00662, EC 3.6.1.-). Catalysed by nucleoside triphosphate pyrophosphatase: H375_7090.
CTP => CMP. CTP + H2O <=> CMP + Diphosphate (R00515, EC 3.6.1.-). Catalysed by nucleoside triphosphate pyrophosphatase: H375_7090.
CMP <=> CDP. ATP + CMP <=> ADP + CDP (R00512, EC 2.7.4.25). Catalysed by CMP/dCMP kinase: H375_920.
dCMP <=> dCDP. ATP + dCMP <=> ADP + dCDP (R01665, EC 2.7.4.25). Catalysed by CMP/dCMP kinase: H375_920.
2'-Deoxy-5-hydroxymethylcytidine-5'-diphosphate => 2'-Deoxy-5-hydroxymethylcytidine-5'-triphosphate. 2'-Deoxy-5-hydroxymethylcytidine-5'-diphosphate + ATP <=> 2'-Deoxy-5-hydroxymethylcytidine-5'-triphosphate + ADP (R00139, EC 2.7.4.6). Catalysed by nucleoside-diphosphate kinase: H375_5750.
dCTP => dUTP. dCTP + H2O <=> dUTP + Ammonia (R02325, EC 3.5.4.13). Catalysed by dCTP deaminase: H375_5610.

## Modules complete in this genome
Pyrimidine ribonucleotide biosynthesis, UMP => UDP/UTP,CDP/CTP (M00052)
Deoxyribonucleotide biosynthesis, ADP/GDP/CDP/UDP => dATP/dGTP/dCTP/dUTP (M00053)
Pyrimidine deoxyribonucleotide biosynthesis, UDP => dTTP (M00938)
